AGORA2 Campylobacter jejuni subsp jejuni 110 21: Purine catabolism
Organism: Campylobacter jejuni subsp jejuni 110 21
11 reactions and 7 genes.

1. 5aizc decarboxylase, EC 4.1.1.21
   5-amino-1-(5-phospho-D-ribosyl)imidazole-4-carboxylate + H+ -> 5-amino-1-(5-phospho-D-ribosyl)imidazole + CO2  (cytosol)
   Genes: (unknown gene and CJE3_RS03015) or CJE3_RS03015
   MetaNetX MNXR81638

2. 5-Hydroxyisourate amidohydrolase
   5-Hydroxyisourate + H2O <-> 5-Hydroxy-2-oxo-4-ureido-2,5-dihydro-1H-imidazole-5-carboxylate + H+  (cytosol)
   Genes: WP_002852008.1 or CJE3_RS00630 or WP_002858139.1

3. adenosine hydrolase, EC 3.2.2.8
   Adenosine + H2O -> Adenine + D-ribose  (cytosol)
   Genes: CJE3_RS05680
   MetaNetX MNXR68287

4. Purine-Nucleoside Phosphorylase (Deoxyadenosine), EC 2.4.2.1
   2-deoxyadenosine + phosphate <-> 2-Deoxy-D-ribose 1-phosphate + Adenine  (cytosol)
   Genes: WP_002853142.1
   Rhea 27745; KEGG R02557; MetaNetX MNXR103344

5. Purine-Nucleoside Phosphorylase (Deoxyguanosine), EC 2.4.2.1, 2.4.2.4
   Deoxyguanosine + phosphate <-> 2-Deoxy-D-ribose 1-phosphate + Guanine  (cytosol)
   Genes: WP_002853142.1
   Rhea 27741; KEGG R01969; MetaNetX MNXR103346

6. Purine-Nucleoside Phosphorylase (Deoxyinosine), EC 2.4.2.1, 2.4.2.4
   Deoxyinosine + phosphate <-> 2-Deoxy-D-ribose 1-phosphate + Hypoxanthine  (cytosol)
   Genes: WP_002853142.1
   Rhea 27753; KEGG R02748; MetaNetX MNXR103348

7. Purine-Nucleoside Phosphorylase (Inosine), EC 2.4.2.1, 2.4.2.15
   Inosine + phosphate <-> Hypoxanthine + alpha-D-Ribose 1-phosphate  (cytosol)
   Genes: WP_002853142.1
   Rhea 27649; KEGG R01863; MetaNetX MNXR103347

8. Purine nucleoside:orthophosphate ribosyltransferase
   Nebularine + phosphate <-> Purine + alpha-D-Ribose 1-phosphate  (cytosol)
   Genes: WP_002853142.1

9. Purine-Nucleoside Phosphorylase (Guanosine), EC 2.4.2.1, 2.4.2.15
   Guanosine + phosphate <-> Guanine + alpha-D-Ribose 1-phosphate  (cytosol)
   Genes: WP_002853142.1
   Rhea 13236; KEGG R02147; MetaNetX MNXR103345

10. 5-Ureido-4-imidazole carboxylate hydrolase
   5-Ureido-4-imidazole carboxylate + H2O + 2 H+ <-> 4-Amino-5-imidazolecarboxylic acid + CO2 + Ammonium  (cytosol)
   Genes: CJE3_RS01260

11. Ureidoglycine aminohydrolase, EC 3.5.3.26
   H2O + Ureidoglycine <-> Ammonium + (-)-Ureidoglycolate  (cytosol)
   Genes: CJE3_RS01260
   MetaNetX MNXR84385

Genes: CJE3_RS03015, WP_002852008.1, CJE3_RS00630, WP_002858139.1, CJE3_RS05680, WP_002853142.1, CJE3_RS01260